# Degradation of aromatic compounds - Halogeometricum borinquense
KEGG pathway hbo01220
Organism: Halogeometricum borinquense (Prokaryotes > Archaea > Methanobacteriota > Halogeometricum)
Derived from the reference map by orthology, which does not show that the pathway is active here.
Class: Pathway map

Microorganisms are known to be capable of degrading diverse chemical substances including man-made chemicals in the environment that are mostly aromatic compounds. This diagram illustrates combination patterns of reaction modules for biodegradation of aromatic compounds, consisting of three main types of ring dihydroxylation modules, followed by meta- or ortho-cleavage modules, together with an optional preprocessing module for converting methyl group to carboxyl group on the aromatic ring.

Reactions
* 2-Oxo-2,3-dihydrofuran-5-acetate => 3-Oxoadipate. 2-Oxo-2,3-dihydrofuran-5-acetate + H2O <=> 3-Oxoadipate (R02991, EC 3.1.1.24). Catalysed by 3-oxoadipate enol-lactonase: Hbor_39620.
* 1-Hydroxymethylnaphthalene => 1-Naphthaldehyde. 1-Hydroxymethylnaphthalene + NAD+ <=> 1-Naphthaldehyde + NADH + H+ (R06917, EC 1.1.1.1). Catalysed by alcohol dehydrogenase, propanol-preferring: Hbor_35490, Hbor_37240.
* (2-Naphthyl)methanol => 2-Naphthaldehyde. (2-Naphthyl)methanol + NAD+ <=> 2-Naphthaldehyde + NADH + H+ (R06927, EC 1.1.1.1). Catalysed by alcohol dehydrogenase, propanol-preferring: Hbor_35490, Hbor_37240.
